Pathway: Ubiquinone and other terpenoid-quinone biosynthesis - Anaeromyxobacter dehalogenans 2CP-C
KEGG pathway ade00130
Organism: Anaeromyxobacter dehalogenans 2CP-C (Prokaryotes > Bacteria > Myxococcota > Anaeromyxobacter)
Projected from a reference pathway through KEGG orthologs, so not all of it need apply to this organism.
Class: Metabolism > Metabolism of cofactors and vitamins

Ubiquinone (UQ), also called coenzyme Q, and plastoquinone (PQ) are electron carriers in oxidative phosphorylation and photosynthesis, respectively. The quinoid nucleus of ubiquinone is derived from the shikimate pathway; 4-hydroxybenzoate is directly formed from chorismate in bacteria, while it can be formed from either chorismate or tyrosine in yeast. The following biosynthesis of terpenoid moiety involves reactions of prenylation, decarboxylation, and three hydroxylations alternating with three methylations. The order of these reactions are somewhat different between bacteria and yeast. Phylloquinone (vitamin K1), menaquinone (vitamin K2), and tocopherol (vitamin E) are fat-soluble vitamins. Phylloquinone is a compound present in all photosynthetic plants serving as a cofactor for photosystem I-mediated electron transport. Menaquinone is an obligatory component of the electron-transfer pathway in bacteria.

Menaquinone biosynthesis, futalosine pathway (module M00930, partly present)
(1) Chorismate => 3-[(1-Carboxyvinyl)oxy]benzoate. Reaction R10666. No gene is listed for this step.
(2) 3-[(1-Carboxyvinyl)oxy]benzoate => 6-Amino-6-deoxyfutalosine. S-Adenosyl-L-methionine + 3-[(1-Carboxyvinyl)oxy]benzoate + H2O <=> 6-Amino-6-deoxyfutalosine + L-Methionine + HCO3- (R10667, EC 2.5.1.120). Catalysed by aminodeoxyfutalosine synthase: Adeh_0372.
(3) 6-Amino-6-deoxyfutalosine => Futalosine. 6-Amino-6-deoxyfutalosine + H2O <=> Futalosine + Ammonia (R10695, EC 3.5.4.40). Catalysed by aminodeoxyfutalosine deaminase: Adeh_0370.
(4) Futalosine => Dehypoxanthine futalosine. Reaction R08587. No gene is listed for this step.
(5) Dehypoxanthine futalosine => Cyclic dehypoxanthine futalosine. Dehypoxanthine futalosine + S-Adenosyl-L-methionine <=> Cyclic dehypoxanthine futalosine + 5'-Deoxyadenosine + L-Methionine (R08588, EC 1.21.98.1). Catalysed by cyclic dehypoxanthinyl futalosine synthase: Adeh_0371.
(6) Cyclic dehypoxanthine futalosine => 1,4-Dihydroxy-6-naphthoate. Cyclic dehypoxanthine futalosine <=> 1,4-Dihydroxy-6-naphthoate + Glycerone (R08589, EC 4.1.99.29). Catalysed by 5,8-dihydroxy-2-naphthoate synthase: Adeh_2176.

Further reactions
* 4-Hydroxybenzoate + all-trans-Polyprenyl diphosphate => 4-Hydroxy-3-polyprenylbenzoate. all-trans-Polyprenyl diphosphate + 4-Hydroxybenzoate <=> 4-Hydroxy-3-polyprenylbenzoate + Diphosphate (R05000, EC 2.5.1.39). Catalysed by 4-hydroxybenzoate polyprenyltransferase: Adeh_0369.
* 2-Methoxy-6-all-trans-polyprenyl-1,4-benzoquinol => 5-Methoxy-2-methyl-3-(all-trans-polyprenyl)benzene-1,4-diol. S-Adenosyl-L-methionine + 2-Methoxy-6-all-trans-polyprenyl-1,4-benzoquinol <=> S-Adenosyl-L-homocysteine + 5-Methoxy-2-methyl-3-(all-trans-polyprenyl)benzene-1,4-diol (R09737, EC 2.1.1.201). Catalysed by demethylmenaquinone methyltransferase / 2-methoxy-6-polyprenyl-1,4-benzoquinol methylase: Adeh_0374.
* 1,4-Dihydroxy-2-naphthoate + all-trans-Polyprenyl diphosphate => Demethylmenaquinol. all-trans-Polyprenyl diphosphate + 1,4-Dihydroxy-2-naphthoate <=> Demethylmenaquinol + Diphosphate + CO2 (R10757, EC 2.5.1.74). Catalysed by 1,4-dihydroxy-2-naphthoate polyprenyltransferase: Adeh_0342.
* Demethylmenaquinol => Menaquinol. Demethylmenaquinol + S-Adenosyl-L-methionine <=> Menaquinol + S-Adenosyl-L-homocysteine (R09736, EC 2.1.1.163). Catalysed by demethylmenaquinone methyltransferase / 2-methoxy-6-polyprenyl-1,4-benzoquinol methylase: Adeh_0374.
* 4-Hydroxy-3-polyprenylbenzoate => 2-Polyprenylphenol. 2-Polyprenylphenol + CO2 <=> 4-Hydroxy-3-polyprenylbenzoate (R04985, EC 4.1.1.98). Catalysed by 4-hydroxy-3-polyprenylbenzoate decarboxylase: Adeh_0375; flavin prenyltransferase: Adeh_0373.
* Phylloquinone => Phylloquinol. Phylloquinone + NADH + H+ <=> Phylloquinol + NAD+ (R03816, EC 1.6.5.2). Catalysed by NAD(P)H dehydrogenase (quinone): Adeh_3095.
* Menaquinone => Menaquinol. Menaquinone + H+ + NADH <=> Menaquinol + NAD+ (R02964, EC 1.6.5.2). Catalysed by NAD(P)H dehydrogenase (quinone): Adeh_3095.
* 3-(4-Hydroxyphenyl)pyruvate => Homogentisate. 3-(4-Hydroxyphenyl)pyruvate + Oxygen <=> Homogentisate + CO2 (R02521, EC 1.13.11.27). Catalysed by 4-hydroxyphenylpyruvate dioxygenase: Adeh_3422.
* 4-Hydroxybenzoyl-CoA => 4-Hydroxybenzoate. 4-Hydroxybenzoyl-CoA + H2O <=> 4-Hydroxybenzoate + CoA (R01301, EC 3.1.2.23). Catalysed by 4-hydroxybenzoyl-CoA thioesterase: Adeh_0740.
* 2-Polyprenyl-6-methoxy-1,4-benzoquinone + S-Adenosyl-L-methionine <=> 2-Polyprenyl-3-methyl-6-methoxy-1,4-benzoquinone + S-Adenosyl-L-homocysteine (R08774). Catalysed by demethylmenaquinone methyltransferase / 2-methoxy-6-polyprenyl-1,4-benzoquinol methylase: Adeh_0374.
